bg11-EX_photon_e478.046-treatment_1h_31.5Context_Model (extrevaro/e-merlin): Inorganic Ion Transport and Metabolism
Organism: an organism or community that the file does not name
13 reactions and 47 genes.
The model file names no subsystems; reactions are grouped by the subsystem or pathway that their identifiers have in BiGG, VMH, KEGG or MetaCyc, so a group may be only a fragment of its pathway.

reaction | equation | compartment | EC | gene rule | PMID
O2 transport via diffusion (periplasm) | O2 [periplasm] <=> O2 [cytosol] | several | - | - | -
Potassium transport in via proton symport (periplasm) | H+ [periplasm] + Potassium [periplasm] => H+ [cytosol] + Potassium [cytosol] | several | - | SGL_RS09315 and SGL_RS13035 and SGL_RS16795 | -
Sulfate transport via ABC system (periplasm) | H2O [cytosol] + ATP C10H12N5O13P3 [cytosol] + Sulfate [periplasm] => ADP C10H12N5O10P2 [cytosol] + H+ [cytosol] + Phosphate [cytosol] + Sulfate [cytosol] | several | 3.6.3.25 | SGL_RS17140 and SGL_RS17150 and SGL_RS17155 and SGL_RS17160 | -
Molybdate transport via ABC system (periplasm) | H2O [cytosol] + ATP C10H12N5O13P3 [cytosol] + Molybdate [periplasm] => ADP C10H12N5O10P2 [cytosol] + H+ [cytosol] + Phosphate [cytosol] + Molybdate [cytosol] | several | 3.6.3.29 | SGL_RS16430 and SGL_RS16435 | -
Iron (II) transport via ABC system (periplasm) | H2O [cytosol] + ATP C10H12N5O13P3 [cytosol] + Fe2+ [periplasm] => ADP C10H12N5O10P2 [cytosol] + H+ [cytosol] + Phosphate [cytosol] + Fe2+ [cytosol] | several | - | SGL_RS05125 | -
Iron (III) transport via ABC system (periplasm to cytoplasm) | H2O [cytosol] + ATP C10H12N5O13P3 [cytosol] + Iron (Fe3+) [periplasm] => ADP C10H12N5O10P2 [cytosol] + H+ [cytosol] + Phosphate [cytosol] + Iron (Fe3+) [cytosol] | several | 3.6.3.30 | (SGL_RS03245 and SGL_RS10355 and SGL_RS12585 and SGL_RS15495) or (SGL_RS09035 and SGL_RS09040 and SGL_RS09045 and SGL_RS10355) | -
Sodium transport out via proton antiport (cytoplasm to periplasm) | H+ [periplasm] + Sodium [cytosol] <=> H+ [cytosol] + Sodium [periplasm] | several | - | SGL_RS04015 or SGL_RS08850 or SGL_RS11825 or SGL_RS14155 or SGL_RS14400 or SGL_RS14920 | -
Magnesium (Mg+2) ABC transporter (ubtake, periplasm) | H2O [cytosol] + ATP C10H12N5O13P3 [cytosol] + Magnesium [periplasm] => ADP C10H12N5O10P2 [cytosol] + H+ [cytosol] + Phosphate [cytosol] + Magnesium [cytosol] | several | 3.6.3.2 | SGL_RS06105 and SGL_RS13435 | -
Phosphate transport via ABC system (uptake, periplasm) | H2O [cytosol] + ATP C10H12N5O13P3 [cytosol] + Phosphate [periplasm] => ADP C10H12N5O10P2 [cytosol] + H+ [cytosol] + 2 Phosphate [cytosol] | several | 3.6.3.27 | (SGL_RS08390 and SGL_RS08395 and SGL_RS08400 and SGL_RS08405) or (SGL_RS14180 and SGL_RS14185 and SGL_RS14190 and SGL_RS14195 and SGL_RS14200 and SGL_RS14205 and SGL_RS15060) | -
Zinc (Zn+2) ABC transporter, efflux (periplasm) | H2O [cytosol] + ATP C10H12N5O13P3 [cytosol] + Zinc [cytosol] => ADP C10H12N5O10P2 [cytosol] + H+ [cytosol] + Phosphate [cytosol] + Zinc [periplasm] | several | 3.6.3.5 | SGL_RS16085 or SGL_RS16100 | -
Zinc (Zn+2) transport via ABC system (periplasm) | H2O [cytosol] + ATP C10H12N5O13P3 [cytosol] + Zinc [periplasm] => ADP C10H12N5O10P2 [cytosol] + H+ [cytosol] + Phosphate [cytosol] + Zinc [cytosol] | several | 3.6.3.5 | SGL_RS04620 and SGL_RS04625 and SGL_RS04630 | -
Cobalt (Co+2) ABC transporter (periplasm) | H2O [cytosol] + ATP C10H12N5O13P3 [cytosol] + Co2+ [cytosol] => ADP C10H12N5O10P2 [cytosol] + H+ [cytosol] + Phosphate [cytosol] + Co2+ [periplasm] | several | - | SGL_RS16085 or (SGL_RS08060 and SGL_RS10365 and SGL_RS13290 and SGL_RS14425 and SGL_RS14430 and SGL_RS14435) | -
Cobalt II transport via ABC system periplasm I | H2O [cytosol] + ATP C10H12N5O13P3 [cytosol] + Co2+ [periplasm] => ADP C10H12N5O10P2 [cytosol] + H+ [cytosol] + Phosphate [cytosol] + Co2+ [cytosol] | several | - | SGL_RS08060 and SGL_RS10365 and SGL_RS13290 and SGL_RS14425 and SGL_RS14430 and SGL_RS14435 | -

Genes: SGL_RS09315, SGL_RS13035, SGL_RS16795, SGL_RS17140, SGL_RS17150, SGL_RS17155, SGL_RS17160, SGL_RS16085, SGL_RS16100, SGL_RS08060, SGL_RS10365, SGL_RS13290, SGL_RS14425, SGL_RS14430, SGL_RS14435, SGL_RS16430, SGL_RS16435, SGL_RS05125, SGL_RS03245, SGL_RS10355, SGL_RS12585, SGL_RS15495, SGL_RS09035, SGL_RS09040, SGL_RS09045, SGL_RS04015, SGL_RS08850, SGL_RS11825, SGL_RS14155, SGL_RS14400, SGL_RS14920, SGL_RS06105, SGL_RS13435, SGL_RS04620, SGL_RS04625, SGL_RS04630, SGL_RS08390, SGL_RS08395, SGL_RS08400, SGL_RS08405, SGL_RS14180, SGL_RS14185, SGL_RS14190, SGL_RS14195, SGL_RS14200, SGL_RS14205, SGL_RS15060